# Metabolic pathways - Schleiferilactobacillus harbinensis (part 2 of 4)
KEGG pathway lhb01100
Organism: Schleiferilactobacillus harbinensis (Prokaryotes > Bacteria > Bacilli > Schleiferilactobacillus)
Projected from a reference pathway through KEGG orthologs, so not all of it need apply to this organism.

[Methionine biosynthesis, aspartate => homoserine => methionine (module M00017, partly present)]
1. L-Aspartate <=> 4-Phospho-L-aspartate. ATP + L-Aspartate <=> ADP + 4-Phospho-L-aspartate (R00480, EC 2.7.2.4). Catalysed by aspartate kinase: D1010_13740.
2. 4-Phospho-L-aspartate <=> L-Aspartate 4-semialdehyde. Reaction R02291. No gene is listed for this step.
3. L-Aspartate 4-semialdehyde <=> L-Homoserine. L-Homoserine + NAD+ <=> L-Aspartate 4-semialdehyde + NADH + H+ (R01773, EC 1.1.1.3). Catalysed by homoserine dehydrogenase: D1010_13730. Alternatively: L-Homoserine + NADP+ <=> L-Aspartate 4-semialdehyde + NADPH + H+ (R01775, EC 1.1.1.3). Catalysed by homoserine dehydrogenase: D1010_13730.
4. L-Homoserine <=> O-Succinyl-L-homoserine. Succinyl-CoA + L-Homoserine <=> CoA + O-Succinyl-L-homoserine (R01777, EC 2.3.1.46). Catalysed by homoserine O-succinyltransferase/O-acetyltransferase: D1010_13735.
5. O-Succinyl-L-homoserine <=> L-Cystathionine. Reaction R03260. No gene is listed for this step.
6. From the product of step 3: L-Homoserine <=> O-Phospho-L-homoserine. Reaction R01771. No gene is listed for this step.
7. O-Phospho-L-homoserine <=> L-Cystathionine. Reaction R13363. No gene is listed for this step.
8. L-Cystathionine <=> L-Homocysteine. L-Cystathionine + H2O <=> L-Homocysteine + Ammonia + Pyruvate (R01286, EC 4.4.1.13). Catalysed by cysteine-S-conjugate beta-lyase: D1010_15230; cysteine-S-conjugate beta-lyase: D1010_04335, D1010_12430, D1010_15225.
9. L-Homocysteine <=> L-Methionine. Reaction R00946 or R04405. No gene is listed for this step.

[Guanine ribonucleotide biosynthesis, IMP => GDP,GTP (module M00050, partly present)]
1. IMP <=> Xanthosine 5'-phosphate. IMP + NAD+ + H2O <=> Xanthosine 5'-phosphate + NADH + H+ (R01130, EC 1.1.1.205). Catalysed by IMP dehydrogenase: guaB (D1010_13455).
2. Xanthosine 5'-phosphate <=> GMP. ATP + Xanthosine 5'-phosphate + Ammonia <=> AMP + Diphosphate + GMP (R01230, EC 6.3.5.2). Catalysed by GMP synthase (glutamine-hydrolysing): guaA (D1010_12500). Alternatively: ATP + Xanthosine 5'-phosphate + L-Glutamine + H2O <=> AMP + Diphosphate + GMP + L-Glutamate (R01231, EC 6.3.5.2). Catalysed by GMP synthase (glutamine-hydrolysing): guaA.
3. GMP <=> GDP. ATP + GMP <=> ADP + GDP (R00332, EC 2.7.4.8). Catalysed by guanylate kinase: D1010_10705, D1010_12580.
4. GDP <=> GTP. Reaction R00330. No gene is listed for this step.

[Fatty acid biosynthesis, initiation (module M00082, partly present)]
1. Acetyl-CoA <=> Malonyl-CoA. ATP + Acetyl-CoA + HCO3- <=> ADP + Orthophosphate + Malonyl-CoA (R00742, EC 6.4.1.2). Catalysed by acetyl-CoA carboxylase carboxyl transferase subunit alpha: D1010_16205; acetyl-CoA carboxylase carboxyl transferase subunit beta: D1010_16210; acetyl-CoA carboxylase biotin carboxyl carrier protein: D1010_16225.
2. Malonyl-CoA <=> Malonyl-[acyl-carrier protein]. Malonyl-CoA + Acyl-carrier protein <=> CoA + Malonyl-[acyl-carrier protein] (R01626, EC 2.3.1.39). Catalysed by [acyl-carrier-protein] S-malonyltransferase: D1010_16245.
3. From the substrate of step 1: Acetyl-CoA <=> Acetyl-[acyl-carrier protein]. Reaction R01624. No gene is listed for this step.
4. Acetyl-[acyl-carrier protein] + Malonyl-[acyl-carrier protein] <=> Acetoacetyl-[acp]. Reaction R04355 (fabF), as in step 1 of module M00083.
Alternative to steps 3-4: Acetyl-CoA + Malonyl-[acyl-carrier protein] <=> Acetoacetyl-[acp]. Acetyl-CoA + Malonyl-[acyl-carrier protein] <=> Acetoacetyl-[acp] + CoA + CO2 (R10707, EC 2.3.1.180). Catalysed by 3-oxoacyl-[acyl-carrier-protein] synthase III: fabH (D1010_16255).

[Pyrimidine deoxyribonucleotide biosynthesis, UDP => dTTP (module M00938, partly present)]
1. UDP <=> dUDP. dUDP + Thioredoxin disulfide + H2O <=> Thioredoxin + UDP (R02018, EC 1.17.4.1). Catalysed by ribonucleoside-diphosphate reductase beta chain: nrdF (D1010_02945).
2. dUDP <=> dUTP. Reaction R02331. No gene is listed for this step.
3. dUTP <=> dUMP. dUTP + H2O <=> dUMP + Diphosphate (R02100, EC 3.6.1.23). Catalysed by dUTP diphosphatase: dut (D1010_03160), D1010_05545, dut (D1010_06530), dut (D1010_09705), dut (D1010_10045).
4. dUMP <=> dTMP. dUMP + 5,10-Methylenetetrahydrofolate <=> Dihydrofolate + dTMP (R02101, EC 2.1.1.45). Catalysed by thymidylate synthase: D1010_08410.
5. dTMP <=> dTDP. ATP + dTMP <=> ADP + dTDP (R02094, EC 2.7.4.9). Catalysed by dTMP kinase: D1010_06055.
6. dTDP <=> dTTP. Reaction R02093. No gene is listed for this step.

[Adenine ribonucleotide biosynthesis, IMP => ADP,ATP (module M00049, partly present)]
1. IMP <=> N6-(1,2-Dicarboxyethyl)-AMP. GTP + IMP + L-Aspartate <=> GDP + Orthophosphate + N6-(1,2-Dicarboxyethyl)-AMP (R01135, EC 6.3.4.4). Catalysed by adenylosuccinate synthase: D1010_00450.
2. N6-(1,2-Dicarboxyethyl)-AMP <=> AMP. N6-(1,2-Dicarboxyethyl)-AMP <=> Fumarate + AMP (R01083, EC 4.3.2.2). Catalysed by adenylosuccinate lyase: purB.
3. AMP <=> ADP. ATP + AMP <=> 2 ADP (R00127, EC 2.7.4.3). Catalysed by adenylate kinase: D1010_04245.
4. ADP <=> ATP. Reaction R00331. No gene is listed for this step.

[Pyrimidine ribonucleotide biosynthesis, UMP => UDP/UTP,CDP/CTP (module M00052, partly present)]
1. UMP <=> UDP. ATP + UMP <=> ADP + UDP (R00158, EC 2.7.4.22). Catalysed by uridylate kinase: D1010_10320.
2. UDP <=> UTP. Reaction R00156. No gene is listed for this step.
3. UTP <=> CTP. ATP + UTP + Ammonia <=> ADP + Orthophosphate + CTP (R00571, EC 6.3.4.2). Catalysed by CTP synthase: D1010_03720. Alternatively: ATP + UTP + L-Glutamine + H2O <=> ADP + Orthophosphate + CTP + L-Glutamate (R00573, EC 6.3.4.2). Catalysed by CTP synthase: D1010_03720.
4. CTP <=> CDP. Reaction R00570. No gene is listed for this step.

[Coenzyme A biosynthesis, pantothenate => CoA (module M00120, partly present)]
1. Pantothenate <=> D-4'-Phosphopantothenate. ATP + Pantothenate <=> ADP + D-4'-Phosphopantothenate (R03018, EC 2.7.1.33). Catalysed by type I pantothenate kinase: D1010_12505.
2. D-4'-Phosphopantothenate <=> (R)-4'-Phosphopantothenoyl-L-cysteine. Reaction R04230 or R04231. No gene is listed for this step.
3. (R)-4'-Phosphopantothenoyl-L-cysteine <=> Pantetheine 4'-phosphate. Reaction R03269. No gene is listed for this step.
4. Pantetheine 4'-phosphate <=> Dephospho-CoA. ATP + Pantetheine 4'-phosphate <=> Diphosphate + Dephospho-CoA (R03035, EC 2.7.7.3). Catalysed by pantetheine-phosphate adenylyltransferase: coaD (D1010_08140).
5. Dephospho-CoA <=> CoA. ATP + Dephospho-CoA <=> ADP + CoA (R00130, EC 2.7.1.24). Catalysed by dephospho-CoA kinase: D1010_07080.

[Cysteine biosynthesis, methionine => cysteine (module M00609, partly present)]
1. L-Methionine <=> S-Adenosyl-L-methionine. Orthophosphate + Diphosphate + S-Adenosyl-L-methionine <=> ATP + L-Methionine + H2O (R00177, EC 2.5.1.6). Catalysed by S-adenosylmethionine synthetase: D1010_06810.
2. S-Adenosyl-L-methionine <=> S-Adenosyl-L-homocysteine. Reaction R10404. No gene is listed for this step.
3. S-Adenosyl-L-homocysteine <=> S-Ribosyl-L-homocysteine. S-Adenosyl-L-homocysteine + H2O <=> S-Ribosyl-L-homocysteine + Adenine (R00194, EC 3.2.2.9). Catalysed by adenosylhomocysteine nucleosidase: D1010_08030.
4. S-Ribosyl-L-homocysteine <=> L-Homocysteine. S-Ribosyl-L-homocysteine <=> (S)-4,5-Dihydroxypentane-2,3-dione + L-Homocysteine (R01291, EC 4.4.1.21). Catalysed by S-ribosylhomocysteine lyase: D1010_02600.
5. L-Homocysteine <=> L-Cystathionine. Reaction R10305. No gene is listed for this step.
6. L-Cystathionine <=> L-Cysteine. Reaction R01001. No gene is listed for this step.

[CMP-KDO biosynthesis, ribulose-5P => CMP-KDO (module M00063, partly present)]
1. D-Ribulose 5-phosphate <=> D-Arabinose 5-phosphate. D-Arabinose 5-phosphate <=> D-Ribulose 5-phosphate (R01530, EC 5.3.1.13). Catalysed by arabinose-5-phosphate isomerase: D1010_02170.
2. D-Arabinose 5-phosphate <=> 3-Deoxy-D-manno-octulosonate 8-phosphate. 3-Deoxy-D-manno-octulosonate 8-phosphate + Orthophosphate <=> Phosphoenolpyruvate + D-Arabinose 5-phosphate + H2O (R03254, EC 2.5.1.55). Catalysed by 2-dehydro-3-deoxyphosphooctonate aldolase (KDO 8-P synthase): kdsA (D1010_02165).
3. 3-Deoxy-D-manno-octulosonate 8-phosphate <=> 3-Deoxy-D-manno-octulosonate. Reaction R03350. No gene is listed for this step.
4. 3-Deoxy-D-manno-octulosonate <=> CMP-3-deoxy-D-manno-octulosonate. Reaction R03351. No gene is listed for this step.

[Glycogen degradation, glycogen => glucose-6P (module M00855, partly present)]
1. Starch <=> D-Glucose 1-phosphate. Starch + Orthophosphate <=> Amylose + D-Glucose 1-phosphate (R02111, EC 2.4.1.1). Catalysed by glycogen phosphorylase: glgP (D1010_13410).
2. D-Glucose 1-phosphate <=> D-Glucose 6-phosphate (R08639, EC 5.4.2.2). Catalysed by phosphoglucomutase: D1010_05250.

[Guanine ribonucleotide degradation, GMP => Urate (module M00959, partly present)]
1. GMP <=> Guanosine. Reaction R01227. No gene is listed for this step.
2. Guanosine <=> Guanine. Guanosine + Orthophosphate <=> Guanine + alpha-D-Ribose 1-phosphate (R02147, EC 2.4.2.1). Catalysed by purine-nucleoside phosphorylase: deoD (D1010_02830).
3. Guanine <=> Xanthine. Guanine + H2O <=> Xanthine + Ammonia (R01676, EC 3.5.4.3). Catalysed by guanine deaminase: D1010_07550.
4. Xanthine <=> Urate. Reaction R02103 or R02107. No gene is listed for this step.

[Further reactions]
(S)-3-Hydroxyhexadecanoyl-CoA <=> 3-Oxopalmitoyl-CoA. (S)-3-Hydroxyhexadecanoyl-CoA + NAD+ <=> 3-Oxopalmitoyl-CoA + NADH + H+ (R04737, EC 1.1.1.35). Catalysed by 3-hydroxyacyl-CoA dehydrogenase: D1010_16185.
(S)-3-Hydroxytetradecanoyl-CoA <=> 3-Oxotetradecanoyl-CoA. (S)-3-Hydroxytetradecanoyl-CoA + NAD+ <=> 3-Oxotetradecanoyl-CoA + NADH (R04739, EC 1.1.1.35). Catalysed by 3-hydroxyacyl-CoA dehydrogenase: D1010_16185.
(S)-3-Hydroxydodecanoyl-CoA <=> 3-Oxododecanoyl-CoA. (S)-3-Hydroxydodecanoyl-CoA + NAD+ <=> 3-Oxododecanoyl-CoA + NADH + H+ (R04741, EC 1.1.1.35). Catalysed by 3-hydroxyacyl-CoA dehydrogenase: D1010_16185.
(S)-Hydroxydecanoyl-CoA <=> 3-Oxodecanoyl-CoA. (S)-Hydroxydecanoyl-CoA + NAD+ <=> 3-Oxodecanoyl-CoA + NADH + H+ (R04743, EC 1.1.1.35). Catalysed by 3-hydroxyacyl-CoA dehydrogenase: D1010_16185.
(S)-3-Hydroxyoctanoyl-CoA <=> 3-Oxooctanoyl-CoA. (S)-3-Hydroxyoctanoyl-CoA + NAD+ <=> 3-Oxooctanoyl-CoA + NADH + H+ (R04745, EC 1.1.1.35). Catalysed by 3-hydroxyacyl-CoA dehydrogenase: D1010_16185.
(S)-Hydroxyhexanoyl-CoA <=> 3-Oxohexanoyl-CoA. (S)-Hydroxyhexanoyl-CoA + NAD+ <=> 3-Oxohexanoyl-CoA + NADH + H+ (R04748, EC 1.1.1.35). Catalysed by 3-hydroxyacyl-CoA dehydrogenase: D1010_16185.
3-Oxohexanoyl-CoA <=> Butanoyl-CoA + Acetyl-CoA. Acetyl-CoA + Butanoyl-CoA <=> CoA + 3-Oxohexanoyl-CoA (R01177, EC 2.3.1.9). Catalysed by acetyl-CoA C-acetyltransferase: D1010_04745.
(S)-3-Hydroxybutanoyl-CoA <=> Acetoacetyl-CoA. (S)-3-Hydroxybutanoyl-CoA + NAD+ <=> Acetoacetyl-CoA + NADH + H+ (R01975, EC 1.1.1.35). Catalysed by 3-hydroxyacyl-CoA dehydrogenase: D1010_16185.
Propenoyl-CoA <=> Propanoyl-CoA. Propanoyl-CoA + NADP+ <=> Propenoyl-CoA + NADPH + H+ (R00919, EC 1.3.1.-). Catalysed by acrylyl-CoA reductase (NADPH): D1010_05460.
Catechol <=> 2-Hydroxymuconate semialdehyde. Catechol + Oxygen <=> 2-Hydroxymuconate semialdehyde (R00816, EC 1.13.11.2). Catalysed by catechol 2,3-dioxygenase: D1010_07615.
2-Hydroxymuconate <=> gamma-Oxalocrotonate (R03966, EC 5.3.2.6). Catalysed by 4-oxalocrotonate tautomerase: D1010_09135.
Acetaldehyde <=> Acetyl-CoA. Acetaldehyde + CoA + NAD+ <=> Acetyl-CoA + NADH + H+ (R00228, EC 1.2.1.10). Catalysed by acetaldehyde dehydrogenase / alcohol dehydrogenase: adhE (D1010_11100), D1010_14405.
4-Methylcatechol <=> 2-Hydroxy-5-methyl-cis,cis-muconic semialdehyde. 4-Methylcatechol + Oxygen <=> 2-Hydroxy-5-methyl-cis,cis-muconic semialdehyde (R05295, EC 1.13.11.2). Catalysed by catechol 2,3-dioxygenase: D1010_07615.
2-Hydroxy-5-methyl-cis,cis-muconate <=> 2-Oxo-5-methyl-cis-muconate (R05389, EC 5.3.2.6). Catalysed by 4-oxalocrotonate tautomerase: D1010_09135.
Dihydropteroate <=> Dihydrofolate. ATP + Dihydropteroate + L-Glutamate <=> ADP + Orthophosphate + Dihydrofolate (R02237, EC 6.3.2.12, 6.3.2.17). Catalysed by dihydrofolate synthase / folylpolyglutamate synthase: D1010_07850.
Dihydrofolate <=> Tetrahydrofolate. Tetrahydrofolate + NAD+ <=> Dihydrofolate + NADH + H+ (R00936, EC 1.5.1.3). Catalysed by dihydrofolate reductase: D1010_08415.
Dihydrofolate <=> Tetrahydrofolate. Tetrahydrofolate + NADP+ <=> Dihydrofolate + NADPH + H+ (R00939, EC 1.5.1.3). Catalysed by dihydrofolate reductase: D1010_08415.
5'-Methylthioadenosine <=> 5-Methylthio-D-ribose. 5'-Methylthioadenosine + H2O <=> Adenine + 5-Methylthio-D-ribose (R01401, EC 3.2.2.9). Catalysed by adenosylhomocysteine nucleosidase: D1010_08030.
Pyruvate <=> (S)-2-Acetolactate. (S)-2-Acetolactate + CO2 <=> 2 Pyruvate (R00226, EC 2.2.1.6). Catalysed by acetolactate synthase I/II/III large subunit: alsS (D1010_01925), D1010_17045.
3-Methyl-2-oxobutanoic acid <=> L-Valine. L-Valine + 2-Oxoglutarate <=> 3-Methyl-2-oxobutanoic acid + L-Glutamate (R01214, EC 2.6.1.42). Catalysed by branched-chain amino acid aminotransferase: D1010_00605.
2-Oxobutanoate <=> (S)-2-Aceto-2-hydroxybutanoate. Pyruvate + 2-Oxobutanoate <=> (S)-2-Aceto-2-hydroxybutanoate + CO2 (R08648, EC 2.2.1.6). Catalysed by acetolactate synthase I/II/III large subunit: alsS, D1010_17045.
(S)-3-Methyl-2-oxopentanoic acid <=> L-Isoleucine. L-Isoleucine + 2-Oxoglutarate <=> (S)-3-Methyl-2-oxopentanoic acid + L-Glutamate (R02199, EC 2.6.1.42). Catalysed by branched-chain amino acid aminotransferase: D1010_00605.
D-Fructose 6-phosphate <=> D-Fructose 1,6-bisphosphate. ATP + D-Fructose 6-phosphate <=> ADP + D-Fructose 1,6-bisphosphate (R00756, EC 2.7.1.11). Catalysed by 6-phosphofructokinase 1: pfkA (D1010_08300).
5-Oxopentanoate <=> Glutarate. 5-Oxopentanoate + NAD+ + H2O <=> Glutarate + NADH + H+ (R02401, EC 1.2.1.20). Catalysed by succinate-semialdehyde dehydrogenase / glutarate-semialdehyde dehydrogenase: D1010_15175.
L-2-Aminoadipate <=> 2-Oxoadipate. L-2-Aminoadipate + 2-Oxoglutarate <=> 2-Oxoadipate + L-Glutamate (R01939, EC 2.6.1.39). Catalysed by 2-aminoadipate transaminase: D1010_02985.
L-Histidinol phosphate <=> L-Histidinol. L-Histidinol phosphate + H2O <=> L-Histidinol + Orthophosphate (R03013, EC 3.1.3.15). Catalysed by histidinol-phosphatase (PHP family): D1010_09150.
Hydroxypyruvate <=> D-Glycerate. D-Glycerate + NAD+ <=> Hydroxypyruvate + NADH + H+ (R01388, EC 1.1.1.29). Catalysed by glycerate dehydrogenase: D1010_00105.
D-Glycerate <=> 2-Phospho-D-glycerate. D-Glycerate + ATP <=> 2-Phospho-D-glycerate + ADP (R08572, EC 2.7.1.165). Catalysed by glycerate 2-kinase: D1010_08890, D1010_13325.
L-Glutamate <=> L-Glutamyl-tRNA(Glu). tRNA(Glu) + L-Glutamate + ATP <=> L-Glutamyl-tRNA(Glu) + Diphosphate + AMP (R05578, EC 6.1.1.24). Catalysed by nondiscriminating glutamyl-tRNA synthetase: D1010_05560.
Coproporphyrinogen III <=> Protoporphyrinogen IX. Coproporphyrinogen III + 2 S-Adenosyl-L-methionine <=> Protoporphyrinogen IX + 2 CO2 + 2 L-Methionine + 2 5'-Deoxyadenosine (R06895, EC 1.3.98.3). Catalysed by oxygen-independent coproporphyrinogen III oxidase: D1010_10225.
2-Phosphoglycolate <=> Glycolate. 2-Phosphoglycolate + H2O <=> Glycolate + Orthophosphate (R01334, EC 3.1.3.18). Catalysed by phosphoglycolate phosphatase: D1010_02090.
Glyoxylate + L-Glutamate <=> 2-Oxoglutarate + Glycine. Glycine + 2-Oxoglutarate <=> Glyoxylate + L-Glutamate (R00372, EC 2.6.1.-). Catalysed by 2-aminoadipate transaminase: D1010_02985.
Glyoxylate <=> Glycine. L-Alanine + Glyoxylate <=> Pyruvate + Glycine (R00369, EC 2.6.1.-). Catalysed by 2-aminoadipate transaminase: D1010_02985.
Uridine <=> alpha-D-Ribose 1-phosphate. Uridine + Orthophosphate <=> Uracil + alpha-D-Ribose 1-phosphate (R01876, EC 2.4.2.2). Catalysed by pyrimidine-nucleoside phosphorylase: D1010_13275.
D-Ribulose 1-phosphate <=> Glycerone phosphate. D-Ribulose 1-phosphate <=> Glycerone phosphate + Glycolaldehyde (R12696, EC 4.1.2.17). Catalysed by L-fuculose-phosphate aldolase: D1010_15330.
5-Amino-6-(5'-phospho-D-ribitylamino)uracil <=> 5-Amino-6-(1-D-ribitylamino)uracil. 5-Amino-6-(5'-phospho-D-ribitylamino)uracil + H2O <=> 5-Amino-6-(1-D-ribitylamino)uracil + Orthophosphate (R07280, EC 3.1.3.104). Catalysed by FMN hydrolase / 5-amino-6-(5-phospho-D-ribitylamino)uracil phosphatase: D1010_02320; 5-amino-6-(5-phospho-D-ribitylamino)uracil phosphatase: D1010_09130.
Riboflavin <=> FMN. ATP + Riboflavin <=> ADP + FMN (R00549, EC 2.7.1.26). Catalysed by riboflavin kinase / FMN adenylyltransferase: ribF (D1010_10230).
FMN <=> FAD. ATP + FMN <=> Diphosphate + FAD (R00161, EC 2.7.7.2). Catalysed by riboflavin kinase / FMN adenylyltransferase: ribF.
Adenylyl-[sulfur-carrier protein] <=> Thiocarboxy-[sulfur-carrier protein]. [Enzyme]-S-sulfanylcysteine + Adenylyl-[sulfur-carrier protein] + Reduced acceptor <=> AMP + Thiocarboxy-[sulfur-carrier protein] + [Enzyme]-cysteine + Acceptor (R07461, EC 2.8.1.4). Catalysed by tRNA uracil 4-sulfurtransferase: thiI (D1010_07835).
4-Amino-2-methyl-5-(phosphooxymethyl)pyrimidine <=> 4-Amino-5-hydroxymethyl-2-methylpyrimidine diphosphate. ATP + 4-Amino-2-methyl-5-(phosphooxymethyl)pyrimidine <=> ADP + 4-Amino-5-hydroxymethyl-2-methylpyrimidine diphosphate (R04509, EC 2.7.4.7). Catalysed by hydroxymethylpyrimidine/phosphomethylpyrimidine kinase: thiD (D1010_00580).
1,4-Dihydroxy-2-naphthoate + all-trans-Polyprenyl diphosphate <=> Demethylmenaquinol. all-trans-Polyprenyl diphosphate + 1,4-Dihydroxy-2-naphthoate <=> Demethylmenaquinol + Diphosphate + CO2 (R10757, EC 2.5.1.74). Catalysed by 1,4-dihydroxy-2-naphthoate polyprenyltransferase: D1010_08575.
N-Acetyl-L-2-amino-6-oxopimelate <=> N6-Acetyl-LL-2,6-diaminoheptanedioate. N6-Acetyl-LL-2,6-diaminoheptanedioate + 2-Oxoglutarate <=> N-Acetyl-L-2-amino-6-oxopimelate + L-Glutamate (R04467, EC 2.6.1.-). Catalysed by aminotransferase: D1010_09100.
beta-D-Glucuronoside <=> D-Glucuronate. H2O + beta-D-Glucuronoside <=> D-Glucuronate + Alcohol (R01478, EC 3.2.1.31). Catalysed by beta-glucuronidase: uidA (D1010_02555), uidA (D1010_16380).
Xylitol <=> D-Xylulose. Xylitol + NAD+ <=> D-Xylulose + NADH + H+ (R01896, EC 1.1.1.14). Catalysed by L-iditol 2-dehydrogenase: D1010_01045.
D-Xylulose <=> D-Xylulose 5-phosphate. ATP + D-Xylulose <=> ADP + D-Xylulose 5-phosphate (R01639, EC 2.7.1.17). Catalysed by xylulokinase: xylB (D1010_02495).
N-Succinyl-LL-2,6-diaminoheptanedioate <=> LL-2,6-Diaminoheptanedioate. N-Succinyl-LL-2,6-diaminoheptanedioate + H2O <=> Succinate + LL-2,6-Diaminoheptanedioate (R02734, EC 3.5.1.18). Catalysed by succinyl-diaminopimelate desuccinylase: D1010_01825, D1010_05510, D1010_13635, D1010_14420, D1010_14610.
4-Methylbenzyl alcohol <=> p-Tolualdehyde. 4-Methylbenzyl alcohol + NAD+ <=> p-Tolualdehyde + NADH + H+ (R05282, EC 1.1.1.90). Catalysed by aryl-alcohol dehydrogenase: D1010_02800.
2-Methylbenzyl alcohol <=> 2-Methylbenzaldehyde. 2-Methylbenzyl alcohol + NAD+ <=> 2-Methylbenzaldehyde + NADH + H+ (R05348, EC 1.1.1.90). Catalysed by aryl-alcohol dehydrogenase: D1010_02800.
3-Methylbenzyl alcohol <=> 3-Methylbenzaldehyde. 3-Methylbenzyl alcohol + NAD+ <=> 3-Methylbenzaldehyde + NADH + H+ (R05347, EC 1.1.1.90). Catalysed by aryl-alcohol dehydrogenase: D1010_02800.
(GlcA)2 (GlcNAc)1 (S)1 <=> (GlcA)1 (GlcNAc)1 (S)1. G13040 + H2O <=> G09660 + D-Glucuronate (R07818, EC 3.2.1.31). Catalysed by beta-glucuronidase: uidA.
(3S)-3-Hydroxyadipyl-CoA <=> 3-Oxoadipyl-CoA. (3S)-3-Hydroxyadipyl-CoA + NAD+ <=> 3-Oxoadipyl-CoA + NADH + H+ (R06941, EC 1.1.1.35). Catalysed by 3-hydroxyacyl-CoA dehydrogenase: D1010_16185.
Nicotinate D-ribonucleotide <=> Deamino-NAD+. ATP + Nicotinate D-ribonucleotide <=> Diphosphate + Deamino-NAD+ (R03005, EC 2.7.7.18). Catalysed by nicotinate-nucleotide adenylyltransferase: D1010_11030.
Deamino-NAD+ <=> NAD+. ATP + Deamino-NAD+ + Ammonia <=> AMP + Diphosphate + NAD+ (R00189, EC 6.3.1.5). Catalysed by NAD+ synthase: nadE (D1010_11885).
ADP <=> dADP. dADP + Thioredoxin disulfide + H2O <=> Thioredoxin + ADP (R02017, EC 1.17.4.1). Catalysed by ribonucleoside-diphosphate reductase beta chain: nrdF.
GDP <=> dGDP. dGDP + Thioredoxin disulfide + H2O <=> GDP + Thioredoxin (R02019, EC 1.17.4.1). Catalysed by ribonucleoside-diphosphate reductase beta chain: nrdF.
CDP <=> dCDP. dCDP + Thioredoxin disulfide + H2O <=> Thioredoxin + CDP (R02024, EC 1.17.4.1). Catalysed by ribonucleoside-diphosphate reductase beta chain: nrdF.
L-Leucine <=> 4-Methyl-2-oxopentanoate. L-Leucine + 2-Oxoglutarate <=> 4-Methyl-2-oxopentanoate + L-Glutamate (R01090, EC 2.6.1.42). Catalysed by branched-chain amino acid aminotransferase: D1010_00605.
D-Fructose 6-phosphate <=> D-Mannose 6-phosphate. D-Mannose 6-phosphate <=> D-Fructose 6-phosphate (R00772, EC 5.3.1.8). Catalysed by mannose-6-phosphate isomerase: manA (D1010_00745).
4-(Cytidine 5'-diphospho)-2-C-methyl-D-erythritol <=> 2-Phospho-4-(cytidine 5'-diphospho)-2-C-methyl-D-erythritol. 4-(Cytidine 5'-diphospho)-2-C-methyl-D-erythritol + ATP <=> 2-Phospho-4-(cytidine 5'-diphospho)-2-C-methyl-D-erythritol + ADP (R05634, EC 2.7.1.148). Catalysed by 4-diphosphocytidyl-2-C-methyl-D-erythritol kinase: D1010_03645.
Anthraniloyl-CoA <=> 2-Methylquinolin-4-ol. Anthraniloyl-CoA + 2 Malonyl-CoA <=> 2-Methylquinolin-4-ol + 3 CO2 + 3 CoA (R12049, EC 2.3.1.-). Catalysed by acyl carrier protein: acpP (D1010_10620), acpP (D1010_16250).
Indoleglycerol phosphate <=> Indole. Indoleglycerol phosphate <=> Indole + D-Glyceraldehyde 3-phosphate (R02340, EC 4.2.1.20). Catalysed by tryptophan synthase alpha chain: trpA (D1010_04805), D1010_17010; tryptophan synthase beta chain: trpB (D1010_04800).
2-Dehydropantoate <=> (R)-Pantoate. (R)-Pantoate + NADP+ <=> 2-Dehydropantoate + NADPH + H+ (R02472, EC 1.1.1.169). Catalysed by 2-dehydropantoate 2-reductase: D1010_15285, D1010_16060.
Shikimate <=> Shikimate 3-phosphate. ATP + Shikimate <=> ADP + Shikimate 3-phosphate (R02412, EC 2.7.1.71). Catalysed by shikimate kinase: D1010_09160.
Shikimate 3-phosphate <=> 5-O-(1-Carboxyvinyl)-3-phosphoshikimate. Phosphoenolpyruvate + Shikimate 3-phosphate <=> Orthophosphate + 5-O-(1-Carboxyvinyl)-3-phosphoshikimate (R03460, EC 2.5.1.19). Catalysed by 3-phosphoshikimate 1-carboxyvinyltransferase: D1010_09165.
5-O-(1-Carboxyvinyl)-3-phosphoshikimate <=> Chorismate. 5-O-(1-Carboxyvinyl)-3-phosphoshikimate <=> Chorismate + Orthophosphate (R01714, EC 4.2.3.5). Catalysed by chorismate synthase: aroC (D1010_09170).
5,10-Methylenetetrahydrofolate <=> 5-Methyltetrahydrofolate. 5-Methyltetrahydrofolate + NAD+ <=> 5,10-Methylenetetrahydrofolate + NADH + H+ (R07168, EC 1.5.1.54). Catalysed by methylenetetrahydrofolate reductase (NADH): metF (D1010_13550).
Adenosine <=> Inosine. Adenosine + H2O <=> Inosine + Ammonia (R01560, EC 3.5.4.4). Catalysed by adenosine deaminase: add (D1010_13300).
Inosine <=> Hypoxanthine. Inosine + Orthophosphate <=> Hypoxanthine + alpha-D-Ribose 1-phosphate (R01863, EC 2.4.2.1). Catalysed by purine-nucleoside phosphorylase: deoD.
Thiamin monophosphate <=> Thiamine. Thiamin monophosphate + H2O <=> Thiamine + Orthophosphate (R02135, EC 3.1.3.100). Catalysed by ribosome biogenesis GTPase / thiamine phosphate phosphatase: rsgA (D1010_02290), rsgA (D1010_10665).
Thiamine <=> Thiamin diphosphate. ATP + Thiamine <=> AMP + Thiamin diphosphate (R00619, EC 2.7.6.2). Catalysed by thiamine pyrophosphokinase: D1010_10655.
(Gal)1 (GlcNAc)2 (S)1 <=> (Gal)1 (GlcNAc)1 (S)1. G13074 + H2O <=> G01391 + N-Acetyl-D-glucosamine (R07809, EC 3.2.1.52). Catalysed by hexosaminidase: D1010_01460.
(Gal)1 (GlcNAc)2 (S)2 <=> (Gal)1 (GlcNAc)1 (S)1. G13073 + H2O <=> G01391 + N-Acetyl-D-glucosamine 6-sulfate (R07810, EC 3.2.1.52). Catalysed by hexosaminidase: D1010_01460.
UDP-N-acetyl-alpha-D-glucosamine <=> UDP-N-acetyl-3-(1-carboxyvinyl)-D-glucosamine. Phosphoenolpyruvate + UDP-N-acetyl-alpha-D-glucosamine <=> UDP-N-acetyl-3-(1-carboxyvinyl)-D-glucosamine + Orthophosphate (R00660, EC 2.5.1.7). Catalysed by UDP-N-acetylglucosamine 1-carboxyvinyltransferase: D1010_03725.
Ammonia <=> L-Glutamine. ATP + L-Glutamate + Ammonia <=> ADP + Orthophosphate + L-Glutamine (R00253, EC 6.3.1.2). Catalysed by glutamine synthetase: glnA (D1010_10845).
Indoleglycerol phosphate <=> L-Tryptophan. L-Serine + Indoleglycerol phosphate <=> L-Tryptophan + D-Glyceraldehyde 3-phosphate + H2O (R02722, EC 4.2.1.20). Catalysed by tryptophan synthase alpha chain: trpA, D1010_17010; tryptophan synthase beta chain: trpB.
L-Ribulose 5-phosphate <=> D-Xylulose 5-phosphate (R05850, EC 5.1.3.4). Catalysed by L-ribulose-5-phosphate 4-epimerase: araD (D1010_02585).
D-Galacturonate <=> D-Tagaturonate (R01983, EC 5.3.1.12). Catalysed by glucuronate isomerase: uxaC.
L-Serine <=> Pyruvate. L-Serine <=> Pyruvate + Ammonia (R00220, EC 4.3.1.17). Catalysed by L-serine dehydratase: sdaAB (D1010_00420), sdaAA (D1010_00425).
dTDP-glucose <=> dTDP-4-oxo-6-deoxy-D-glucose. dTDP-glucose <=> dTDP-4-oxo-6-deoxy-D-glucose + H2O (R06513, EC 4.2.1.46). Catalysed by dTDP-glucose 4,6-dehydratase: rfbB (D1010_14495).
1D-myo-Inositol 3-phosphate <=> myo-Inositol. 1D-myo-Inositol 3-phosphate + H2O <=> myo-Inositol + Orthophosphate (R01187, EC 3.1.3.25). Catalysed by myo-inositol-1(or 4)-monophosphatase: D1010_08115.
1-Acyl-sn-glycerol 3-phosphate <=> Phosphatidate. Phosphatidate + CoA <=> 1-Acyl-sn-glycerol 3-phosphate + Acyl-CoA (R02241, EC 2.3.1.51). Catalysed by 1-acyl-sn-glycerol-3-phosphate acyltransferase: D1010_10345.
(S)-1-Pyrroline-5-carboxylate <=> L-Proline. L-Proline + NAD+ <=> (S)-1-Pyrroline-5-carboxylate + NADH + H+ (R01248, EC 1.5.1.2). Catalysed by pyrroline-5-carboxylate reductase: proC.
4-Amino-5-hydroxymethyl-2-methylpyrimidine <=> 4-Amino-2-methyl-5-(phosphooxymethyl)pyrimidine. ATP + 4-Amino-5-hydroxymethyl-2-methylpyrimidine <=> ADP + 4-Amino-2-methyl-5-(phosphooxymethyl)pyrimidine (R03471, EC 2.7.1.49). Catalysed by hydroxymethylpyrimidine/phosphomethylpyrimidine kinase: thiD.
Chorismate <=> Prephenate (R01715, EC 5.4.99.5). Catalysed by chorismate mutase: D1010_03550.
Succinate semialdehyde <=> Succinate. Succinate semialdehyde + NAD+ + H2O <=> Succinate + NADH + H+ (R00713, EC 1.2.1.16). Catalysed by succinate-semialdehyde dehydrogenase / glutarate-semialdehyde dehydrogenase: D1010_15175.
Succinate semialdehyde <=> Succinate. Succinate semialdehyde + NADP+ + H2O <=> Succinate + NADPH + H+ (R00714, EC 1.2.1.16, 1.2.1.79). Catalysed by succinate-semialdehyde dehydrogenase / glutarate-semialdehyde dehydrogenase: D1010_15175.
Benzyl alcohol <=> Benzaldehyde. Benzyl alcohol + NAD+ <=> Benzaldehyde + NADH + H+ (R01763, EC 1.1.1.90). Catalysed by aryl-alcohol dehydrogenase: D1010_02800.
Phosphatidate <=> CDP-diacylglycerol. CTP + Phosphatidate <=> Diphosphate + CDP-diacylglycerol (R01799, EC 2.7.7.41). Catalysed by phosphatidate cytidylyltransferase: D1010_10305.
N-Acetyl-D-glucosamine <=> N-Acetyl-D-glucosamine 6-phosphate. ATP + N-Acetyl-D-glucosamine <=> ADP + N-Acetyl-D-glucosamine 6-phosphate (R01201, EC 2.7.1.59). Catalysed by N-acetylglucosamine kinase: D1010_13915.
L-Ornithine <=> Putrescine. L-Ornithine <=> Putrescine + CO2 (R00670, EC 4.1.1.17). Catalysed by ornithine decarboxylase: D1010_17860.
UDP-N-acetyl-alpha-D-glucosamine <=> UDP-N-acetyl-D-mannosamine (R00420, EC 5.1.3.14). Catalysed by UDP-N-acetylglucosamine 2-epimerase (non-hydrolysing): D1010_04700.
D-Ribose 5-phosphate <=> 5-Phospho-alpha-D-ribose 1-diphosphate. ATP + D-Ribose 5-phosphate <=> AMP + 5-Phospho-alpha-D-ribose 1-diphosphate (R01049, EC 2.7.6.1). Catalysed by ribose-phosphate pyrophosphokinase: D1010_03670, prs (D1010_14065).
Malonyl-[acyl-carrier protein] + Hexadecanoyl-[acp] <=> 3-Oxostearoyl-[acp]. Hexadecanoyl-[acp] + Malonyl-[acyl-carrier protein] <=> 3-Oxostearoyl-[acp] + Acyl-carrier protein + CO2 (R07762, EC 2.3.1.179). Catalysed by 3-oxoacyl-[acyl-carrier-protein] synthase II: fabF.
3-Oxostearoyl-[acp] <=> (3R)-3-Hydroxyoctadecanoyl-[acyl-carrier protein]. 3-Oxostearoyl-[acp] + NADPH + H+ <=> (3R)-3-Hydroxyoctadecanoyl-[acyl-carrier protein] + NADP+ (R07763, EC 1.1.1.100). Catalysed by 3-oxoacyl-[acyl-carrier protein] reductase: D1010_05090, D1010_16240.
(3R)-3-Hydroxyoctadecanoyl-[acyl-carrier protein] <=> (2E)-Octadecenoyl-[acp]. (3R)-3-Hydroxyoctadecanoyl-[acyl-carrier protein] <=> (2E)-Octadecenoyl-[acp] + H2O (R07764, EC 2.3.1.-, 4.2.1.-). Catalysed by 3-hydroxyacyl-[acyl-carrier-protein] dehydratase: D1010_16220, fabZ.
(2E)-Octadecenoyl-[acp] <=> Octadecanoyl-[acyl-carrier protein]. (2E)-Octadecenoyl-[acp] + NADH + H+ <=> Octadecanoyl-[acyl-carrier protein] + NAD+ (R07765, EC 1.3.1.9). Catalysed by enoyl-[acyl-carrier protein] reductase I: fabI.
Retinol <=> Retinal. Retinol + NAD+ <=> Retinal + NADH + H+ (R02124, EC 1.1.1.1). Catalysed by alcohol dehydrogenase: D1010_01700; alcohol dehydrogenase, propanol-preferring: adhP (D1010_16475).
CoA <=> Acyl-carrier protein. CoA + Apo-[acyl-carrier protein] <=> Adenosine 3',5'-bisphosphate + Acyl-carrier protein (R01625, EC 2.7.8.7). Catalysed by holo-[acyl-carrier protein] synthase: D1010_03765.
Propanoyl-CoA <=> Propanoyl phosphate. Propanoyl-CoA + Orthophosphate <=> Propanoyl phosphate + CoA (R00921, EC 2.3.1.8). Catalysed by phosphate acetyltransferase: pta.
Fumarate <=> L-Aspartate. L-Aspartate <=> Fumarate + Ammonia (R00490, EC 4.3.1.1). Catalysed by aspartate ammonia-lyase: D1010_17150.
L-Glutamate <=> L-Glutamine. L-Glutamine + H2O <=> L-Glutamate + Ammonia (R00256, EC 3.5.1.2, 6.3.5.5). Catalysed by carbamoyl-phosphate synthase large subunit: carB, D1010_08720; carbamoyl-phosphate synthase small subunit: D1010_06770, D1010_08725; phosphoribosylformylglycinamidine synthase subunit PurQ / glutaminase: purQ.
